yeast_1 (YeastsModels): Threonine and Lysine Metabolism
Organism: Saccharomyces cerevisiae
19 reactions.

- H2O + O-Phospho-4-hydroxy-L-threonine ⇌ 4-Hydroxy-L-threonine + Phosphate in the cytoplasm. 4-Hydroxy-L-threonine synthase (EC 4.2.3.1), no gene assigned. PMID 8082795.
- 2-Oxoadipate + L-Glutamate ⇌ L-2-Aminoadipate + 2-Oxoglutarate in the cytoplasm. 2-aminoadipate transaminase, no gene assigned. PMID 10714900.
- L-2-Aminoadipate + ATP + H+ + Nicotinamide adenine dinucleotide phosphate - reduced ⇌ L-2-Aminoadipate 6-semialdehyde + AMP + Nicotinamide adenine dinucleotide phosphate + Diphosphate in the cytoplasm. L-aminoadipate-semialdehyde dehydrogenase (NADPH) (EC 1.2.1.31), no gene assigned. PMID 3928261.
- L-2-Aminoadipate + ATP + H+ + Nicotinamide adenine dinucleotide - reduced ⇌ L-2-Aminoadipate 6-semialdehyde + AMP + Nicotinamide adenine dinucleotide + Diphosphate in the cytoplasm. L-aminoadipate-semialdehyde dehydrogenase (NADH) (EC 1.2.1.31), no gene assigned. PMID 3928261.
- L-2-Aminoadipate 6-semialdehyde + L-Glutamate + H+ + Nicotinamide adenine dinucleotide phosphate - reduced ⇌ H2O + Nicotinamide adenine dinucleotide phosphate + L-Saccharopine in the cytoplasm. saccharopine dehydrogenase (NADP, L-glutamate forming) (EC 1.5.1.10), no gene assigned. PMID 3123231.
- H2O + Nicotinamide adenine dinucleotide + L-Saccharopine ⇌ 2-Oxoglutarate + H+ + L-Lysine + Nicotinamide adenine dinucleotide - reduced in the cytoplasm. saccharopine dehydrogenase (NAD, L-lysine forming) (EC 1.5.1.7), no gene assigned. PMID 3928261.
- L-Allo-threonine + Nicotinamide adenine dinucleotide phosphate ⇌ L-2-Amino-3-oxobutanoate + H+ + Nicotinamide adenine dinucleotide phosphate - reduced in the cytoplasm. L-allo-threonine dehydrogenase, no gene assigned. PMID 12535615.
- L-2-Amino-3-oxobutanoate + H+ ⇌ Aminoacetone + CO2 in the cytoplasm. L-2-amino-3-oxobutanoate decarboxylation (spontaneous), no gene assigned.
- L-2-Amino-3-oxobutanoate + Coenzyme A ⇌ Acetyl-CoA + Glycine in the cytoplasm. glycine C-acetyltransferase, no gene assigned. PMID 3086094.
- L-Allo-threonine ⇌ Acetaldehyde + Glycine in the cytoplasm. L-allo-Threonine Aldolase (EC 4.1.2.5), no gene assigned. PMID 9151955.
- L-Threonine ⇌ Acetaldehyde + Glycine in the cytoplasm. Threonine aldolase (EC 4.1.2.5), no gene assigned. PMID 9151955.
- 2-Hydroxybutane-1,2,4-tricarboxylate ⇌ But-1-ene-1,2,4-tricarboxylate + H2O in the mitochondrion. 2-methylcitrate dehydratase, mitochondrial (EC 4.2.1.36), no gene assigned. PMID 5908136.
- But-1-ene-1,2,4-tricarboxylate + H2O ⇌ Homoisocitrate in the mitochondrion. homoacontinate hydratase, mitochondrial (EC 4.2.1.36), no gene assigned. PMID 2507177.
- Homoisocitrate + Nicotinamide adenine dinucleotide ⇌ H+ + Nicotinamide adenine dinucleotide - reduced + Oxaloglutarate in the mitochondrion. homoisocitrate dehydrogenase (EC 1.1.1.87), no gene assigned. PMID 10714900.
- H+ + Oxaloglutarate ⇌ 2-Oxoadipate + CO2 in the mitochondrion. non-enzymatic reaction, no gene assigned.
- L-Threonine ⇌ 2-Oxobutanoate + Ammonium in the mitochondrion. L-threonine deaminase, mitochondrial (EC 4.3.1.19), no gene assigned. PMID 3289762.
- 2-Oxobutanoate + Coenzyme A + Nicotinamide adenine dinucleotide ⇌ CO2 + Nicotinamide adenine dinucleotide - reduced + Propanoyl-CoA in the mitochondrion. 2-Oxobutanoate dehydrogenase, no gene assigned. PMID 8136709.
- H2O + O-Phospho-L-homoserine ⇌ Phosphate + L-Threonine in the cytoplasm. threonine synthase (EC 4.2.3.1), no gene assigned. PMID 8082795.
- L-Threonine ⇌ 2-Oxobutanoate + Ammonium in the cytoplasm. L-threonine deaminase (EC 4.3.1.17), no gene assigned. PMID 1628804.